One subsystem of AGORA2 Escherichia coli 0 1288, a genome-scale metabolic model of Escherichia coli 0 1288, version 2.01: 17 reactions and 33 genes.

- 2-Hydroxybutyrate + NAD+ ⇌ 2-Oxobutanoate + H+ + NADH in the cytosol. 2-Hydroxybutyrate:NAD+ Oxidoreductase (EC 1.1.1.27), encoded by BC06_RS04155.
- 2-Oxobutanoate + CoA → Formate + Propanoyl-CoA in the cytosol. 2-Oxobutanoate formate lyase (EC 2.3.1.54), encoded by (BC06_RS06955 or BC06_RS02460 or BC06_RS18625) or BC06_RS06955.
- H2O + Oxaloacetate + Propanoyl-CoA → 2-methylcitrate(3-) + CoA + H+ in the cytosol. 2-Methylcitrate Synthase (EC 2.3.3.5), encoded by (WP_001285909.1 or BC06_RS20740) or BC06_RS02195.
- 2-methylcitrate(3-) → (Z)-but-2-ene-1,2,3-tricarboxylate + H2O in the cytosol. 2-methylcitrate dehydratase (EC 4.2.1.79), encoded by WP_001275861.1 or BC06_RS20735.
- (Z)-but-2-ene-1,2,3-tricarboxylate + H2O → (2S,3R)-3-hydroxybutane-1,2,3-tricarboxylate in the cytosol. 2-methylisocitrate dehydratase (EC 4.2.1.99), no gene assigned.
- (2S,3R)-3-hydroxybutane-1,2,3-tricarboxylate ⇌ Pyruvate + Succinate in the cytosol. methylisocitrate lyase (EC 4.1.3.30), encoded by WP_000052205.1 or BC06_RS20745.
- Malonyl-CoA + Pyruvate ⇌ Acetyl-CoA + Oxaloacetate in the cytosol. Malonyl CoA pyruvate carboxytransferase, encoded by BC06_RS00940.
- (S)-methylmalonyl-CoA(5-) + Pyruvate ⇌ Oxaloacetate + Propanoyl-CoA in the cytosol. S 2 Methyl 3 oxopropanoyl CoA pyruvate carboxyltransferase, encoded by BC06_RS00940.
- choloyl-CoA(4-) + Propanoyl-CoA ⇌ 3alpha,7alpha,12alpha-trihydroxy-24-oxo-5beta-cholestan-26-oyl-CoA(4-) + CoA in the cytosol. Propanoyl-CoA:acetyl-CoA C-acyltransferase, encoded by WP_001361018.1 or BC06_RS20695.
- phosphate + Propanoyl-CoA → CoA + Propanoyl phosphate in the cytosol. Phosphate acetyltransferase (EC 2.3.1.8), encoded by WP_000086722.1 or BC06_RS11065 or WP_000582986.1.
- ADP + Propanoyl phosphate ⇌ ATP + Propionate in the cytosol. Propionate kinase (EC 2.7.2.1), encoded by (BC06_RS06950 or BC06_RS11070 or WP_000095707.1) or (BC06_RS06950 or WP_001297162.1) or (BC06_RS06950 or WP_001297162.1).
- ATP + CoA + Propionate → ADP + phosphate + Propanoyl-CoA in the cytosol. Acetate Coenzyme A Ligase (ADP-Forming) (EC 6.2.1.13), encoded by (BC06_RS20730 or WP_000010296.1) and (WP_000078239.1 or BC06_RS01855).
- ATP + CoA + Propionate → AMP + Propanoyl-CoA + Diphosphate in the cytosol. Acetyl Coenzyme A Synthase (Propionate) (EC 6.2.1.17), encoded by BC06_RS20730 or WP_000010296.1.
- 3-hydroxypropionate + NAD+ ⇌ H+ + 3-oxopropanoate + NADH in the cytosol. 3-Hydroxypropionate Dehydrogenase (EC 1.1.1.59), encoded by BC06_RS14900.
- CoA + 3-oxopropanoate + NADP+ ⇌ H+ + Malonyl-CoA + NADPH in the cytosol. 3-Oxopropanoate:NADP+ oxidoreductase (decarboxylating, CoA-acetylating), encoded by WP_001289162.1 or BC06_RS05480 or WP_000799954.1.
- Acetoacetate + ATP + CoA → Acetoacetyl-CoA + AMP + Diphosphate in the cytosol. Acetoacetyl Coenzyme A:Acetate Coa-Transferase (EC 6.2.1.16), encoded by unknown gene and (BC06_RS13835 or WP_000954315.1).
- Succinyl-CoA ⇌ (R)-methylmalonyl-CoA(5-) in the cytosol. Methylmalonyl-CoA mutase (EC 5.4.99.2), encoded by WP_000064247.1 or BC06_RS08015.

Genes: BC06_RS04155, BC06_RS14900, BC06_RS13835, WP_000954315.1, BC06_RS20730, WP_000010296.1, WP_000078239.1, BC06_RS01855, BC06_RS00940, WP_001275861.1, BC06_RS20735, WP_000052205.1, BC06_RS20745, WP_001285909.1, BC06_RS20740, BC06_RS02195, WP_000064247.1, BC06_RS08015, WP_001289162.1, BC06_RS05480, WP_000799954.1, BC06_RS06955, BC06_RS02460, BC06_RS18625, BC06_RS06950, BC06_RS11070, WP_000095707.1, WP_001297162.1, WP_001361018.1, BC06_RS20695, WP_000086722.1, BC06_RS11065, WP_000582986.1

Subsystem: Propanoate metabolism